Squalene and cholesterol synthesis in an organism or community that the file does not name
Subsystem of Lactobacillus sakei subsp sakei DSM 20017 JCM 1157 (complicatedZ/CGP), a genome-scale metabolic model of an organism or community that the file does not name. It holds 5 reactions and 5 genes.

- CoA + H+ + Hydroxymethylglutaryl-CoA ⇌ Acetoacetyl-CoA + Acetyl-CoA + H2O in the cytosol. Hydroxymethylglutaryl CoA synthase (EC 2.3.3.10), encoded by LEUCM_RS04885.
- ATP + (R)-mevalonate → (R)-5-phosphonatomevalonate(3-) + ADP + H+ in the cytosol. Mevalonate Kinase (ATP) Cytosol, encoded by LEUCM_RS07640.
- (R)-5-phosphonatomevalonate(3-) + ATP → (R)-5-Diphosphomevalonate + ADP in the cytosol. Phosphomevalonate Kinase, Cytosol, encoded by LEUCM_RS07650.
- (R)-5-Diphosphomevalonate + ATP → ADP + CO2 + Isopentenyl diphosphate + phosphate in the cytosol. Diphosphomevalonate Decarboxylase, Cytosol, encoded by LEUCM_RS07645.
- Isopentenyl diphosphate ⇌ Dimethylallyl diphosphate in the cytosol. Isopentenyl-Diphosphate D-Isomerase (EC 5.3.3.2), encoded by LEUCM_RS07655.

Genes: LEUCM_RS07645, LEUCM_RS04885, LEUCM_RS07655, LEUCM_RS07640, LEUCM_RS07650